10-cis-heptadecenoyl-CoA degradation (yeast) in an organism or community that the file does not name
Subsystem of L_lactis_310 (DriesClose/Validation-PaRMMoSaHN), a genome-scale metabolic model of an organism or community that the file does not name. It holds 19 reactions and 2 genes.

reaction | equation | compartment | EC | gene rule | PMID
rxn00598_c0: Succinyl-CoA:acetyl-CoA C-acyltransferase | CoA + 3-Oxoadipyl-CoA -> Acetyl-CoA + Succinyl-CoA | cytosol | 2.3.1.9, 2.3.1.16 | MAHDIM_08525 or MAHDIM_10125 | -
rxn00676_c0: acetyl-CoA:propanoyl-CoA 2-C-acetyltransferase | Acetyl-CoA + Propionyl-CoA <-> CoA + 2-Methylacetoacetyl-CoA | cytosol | 2.3.1.9, 2.3.1.16 | MAHDIM_08525 or MAHDIM_10125 | -
rxn00874_c0: butanoyl-CoA:acetyl-CoA C-butanoyltransferase | Acetyl-CoA + Butyryl-CoA <-> CoA + 3-Oxohexanoyl-CoA | cytosol | 2.3.1.9, 2.3.1.16 | MAHDIM_08525 or MAHDIM_10125 | -
rxn02680_c0: Octanoyl-CoA:acetyl-CoA C-acyltransferase | Acetyl-CoA + Octanoyl-CoA <-> CoA + 3-Oxodecanoyl-CoA | cytosol | 2.3.1.9, 2.3.1.16 | MAHDIM_08525 or MAHDIM_10125 | -
rxn02804_c0: myristoyl-CoA:acetylCoA C-myristoyltransferase | Acetyl-CoA + Myristoyl-CoA <-> CoA + 3-Oxopalmitoyl-CoA | cytosol | 2.3.1.9, 2.3.1.16 | MAHDIM_08525 or MAHDIM_10125 | -
rxn03243_c0: Decanoyl-CoA:acetyl-CoA C-acyltransferase | Acetyl-CoA + Decanoyl-CoA <-> CoA + 3-Oxododecanoyl-CoA | cytosol | 2.3.1.9, 2.3.1.16 | MAHDIM_08525 or MAHDIM_10125 | -
rxn03248_c0: Hexanoyl-CoA:acetyl-CoA C-acyltransferase | Acetyl-CoA + Hexanoyl-CoA <-> CoA + 3-Oxooctanoyl-CoA | cytosol | 2.3.1.9, 2.3.1.16 | MAHDIM_08525 or MAHDIM_10125 | -
rxn03796_c0: rxn03796 | CoA + Benzoyl acetyl-CoA <-> H+ + Acetyl-CoA + Benzoyl-CoA | cytosol | 2.3.1.9, 2.3.1.16 | MAHDIM_08525 or MAHDIM_10125 | -
rxn05831_c0: Acyl-CoA:acetyl-CoA C-acyltransferase | Acetyl-CoA + Acyl-CoA <-> CoA + 3-Oxoacyl-CoA | cytosol | 2.3.1.9, 2.3.1.16 | MAHDIM_08525 or MAHDIM_10125 | -
rxn06510_c0: Lauroyl-CoA:acetyl-CoA C-acyltransferase | Acetyl-CoA + Lauroyl-CoA <-> CoA + 3-Oxotetradecanoyl-CoA | cytosol | 2.3.1.9, 2.3.1.16 | MAHDIM_08525 or MAHDIM_10125 | -
rxn07681_c0: rxn07681 | Acetyl-CoA + OPC6-CoA <-> CoA + 3-Oxo-OPC8-CoA | cytosol | 2.3.1.9, 2.3.1.16 | MAHDIM_08525 or MAHDIM_10125 | -
rxn07685_c0: rxn07685 | Acetyl-CoA + OPC4-CoA <-> CoA + 3-Oxo-OPC6-CoA | cytosol | 2.3.1.9, 2.3.1.16 | MAHDIM_08525 or MAHDIM_10125 | -
rxn07689_c0: rxn07689 | Acetyl-CoA + (+)-7-Isojasmonic acid CoA <-> CoA + 3-Oxo-OPC4-CoA | cytosol | 2.3.1.9, 2.3.1.16 | MAHDIM_08525 or MAHDIM_10125 | -
rxn07727_c0: rxn07727 | Acetyl-CoA + (4Z,7Z,10Z,13Z,16Z,19Z)-Docosahexaenoyl-CoA <-> CoA + (6Z,9Z,12Z,15Z,18Z,21Z)-3-Oxotetracosahexa-6,9,12,15,18,21-enoyl-CoA | cytosol | 2.3.1.9, 2.3.1.16 | MAHDIM_08525 or MAHDIM_10125 | -
rxn07743_c0: rxn07743 | Acetyl-CoA + (4Z,7Z,10Z,13Z,16Z)-Docosapentaenoyl-CoA <-> CoA + (6Z,9Z,12Z,15Z,18Z)-3-Oxotetracosapenta-6,9,12,15,18-enoyl-CoA | cytosol | 2.3.1.9, 2.3.1.16 | MAHDIM_08525 or MAHDIM_10125 | -
rxn07880_c0: 7-methyl-3-oxo-6-octenoyl-CoA:acetyl-CoA C-acyltransferase | CoA + 7-Methyl-3-oxo-6-octenoyl-CoA <-> Acetyl-CoA + 5-Methylhex-4-enoyl-CoA | cytosol | 2.3.1.9, 2.3.1.16 | MAHDIM_08525 or MAHDIM_10125 | -
rxn07884_c0: 3-methylcrotonyl-CoA:acetyl-CoA C-acyltransferase | CoA + 5-Methyl-3-oxo-4-hexenoyl-CoA <-> H+ + Acetyl-CoA + Dimethylacryloyl-CoA | cytosol | 2.3.1.9, 2.3.1.16 | MAHDIM_08525 or MAHDIM_10125 | -
rxn03288_c0: acetyl-CoA C-acyltransferase, putative / 3-ketoacyl-CoA thiolase, putative | CoA + 3alpha,7alpha-Dihydroxy-5beta-24-oxocholestanoyl-CoA -> Propionyl-CoA + Chenodeoxyglycocholoyl-CoA | cytosol | 2.3.1.9, 2.3.1.16 | MAHDIM_08525 or MAHDIM_10125 | -
rxn08767_c0: 3-ketoacyl-CoA thiolase | CoA + 3-Oxostearoyl-CoA -> H+ + Acetyl-CoA + Palmitoyl-CoA | cytosol | 2.3.1.9, 2.3.1.16 | MAHDIM_08525 or MAHDIM_10125 | -